Alanine and aspartate metabolism in an organism or community that the file does not name
Subsystem of iRC1080_updated (Total-RD/BioModTool), a genome-scale metabolic model of an organism or community that the file does not name. It holds 20 reactions and 28 genes.

- 2-Oxoglutarate + L-Alanine ⇌ L-Glutamate + Pyruvate in the mitochondria. alanine aminotransferase, mitochondrial, encoded by CRv4_Au5.s10.g680.t1 or CRv4_Au5.s6.g13094.t1.
- 2-Oxoglutarate + L-Aspartate ⇌ L-Glutamate + Oxaloacetate in the mitochondria. aspartate aminotransferase, mitochondrial, encoded by CRv4_Au5.s2.g8757.t1 or CRv4_Au5.s2.g9246.t1 or CRv4_Au5.s6.g12556.t1.
- H+ + Pyruvate + Thiamine diphosphate → 2-(alpha-Hydroxyethyl)thiamine diphosphate + CO2 in the mitochondria. pyruvate dehydrogenase (lipoamide), mitochondrial irreversible (EC 1.2.4.1, 2.2.1.6, 4.1.1.1), encoded by (CRv4_Au5.s1.g2234.t1 and CRv4_Au5.s7.g14191.t1) or (CRv4_Au5.s1.g2234.t1 and CRv4_Au5.s3.g10466.t1) or (CRv4_Au5.s23.g9893.t1 and CRv4_Au5.s29.g10106.t1).
- 2-(alpha-Hydroxyethyl)thiamine diphosphate + Lipoamide → S-Acetyldihydrolipoamide + Thiamine diphosphate in the mitochondria. Pyruvate dehydrogenase (lipoamide), mitochondrial irreversible (EC 1.2.4.1), encoded by (CRv4_Au5.s1.g2234.t1 and CRv4_Au5.s7.g14191.t1) or (CRv4_Au5.s1.g2234.t1 and CRv4_Au5.s3.g10466.t1) or (CRv4_Au5.s23.g9893.t1 and CRv4_Au5.s29.g10106.t1).
- S-Acetyldihydrolipoamide + CoA ⇌ Acetyl-CoA + Dihydrolipoamide in the mitochondria. pyruvate dehydrogenase (dihydrolipoamide acetyltransferase) (EC 2.3.1.12, 2.3.1.168), encoded by CRv4_Au5.s6.g12446.t1 or CRv4_Au5.s29.g10094.t1.
- L-Alanine + ATP + tRNA(Ala) → L-Alanyl-tRNA(Ala) + AMP + Diphosphate in the mitochondria. alanine---tRNA ligase (EC 6.1.1.7), encoded by CRv4_Au5.s2.g9662.t1 or CRv4_Au5.s8.g14840.t1.
- L-Asparagine + ATP + tRNA(Asn) → AMP + L-Asparaginyl-tRNA(Asn) + Diphosphate in the mitochondria. asparagine---tRNA ligase, encoded by CRv4_Au5.s3.g11020.t1.
- L-Aspartate + H2O + O2 → Hydrogen peroxide + Ammonium + Oxaloacetate in the cytosol. L-aspartate oxidase, encoded by CRv4_Au5.s12.g3633.t1.
- ATP + Bicarbonate + Pyruvate ⇌ ADP + H+ + Oxaloacetate + Phosphate in the cytosol. Pyruvate carboxylase, encoded by CRv4_Au5.s6.g12571.t1.
- L-Aspartate + H2O + O2 → Hydrogen peroxide + Ammonium + Oxaloacetate in the mitochondria. L-aspartate oxidase, mitochondria (EC 1.4.3.16, 1.4.3.2), encoded by CRv4_Au5.s12.g3633.t1.
- L-Aspartate + ATP + tRNA(Asp) → AMP + L-Aspartyl-tRNA(Asp) + Diphosphate in the mitochondria. aspartate---tRNA ligase, encoded by CRv4_Au5.s2.g9327.t1 or CRv4_Au5.s6.g12982.t1.
- L-Alanine + Glyoxylate → Glycine + Pyruvate in the mitochondria. alanine---glyoxylate aminotransferase, encoded by CRv4_Au5.s3.g10803.t1.
- L-Alanine + Glyoxylate → Glycine + Pyruvate in the glyoxysome. alanine---glyoxylate aminotransferase, glyoxysome, encoded by CRv4_Au5.s3.g10803.t1.
- 2-Oxoglutarate + L-Aspartate ⇌ L-Glutamate + Oxaloacetate in the chloroplast. aspartate aminotransferase, chloroplast (EC 2.6.1.1), encoded by CRv4_Au5.s2.g8757.t1 or CRv4_Au5.s2.g9246.t1.
- L-Aspartate + ATP + L-Glutamine + H2O → AMP + L-Asparagine + L-Glutamate + H+ + Diphosphate in the cytosol. asparagine synthase (glutamine-hydrolysing), encoded by CRv4_Au5.s1.g1056.t1 or CRv4_Au5.s7.g13855.t1.
- L-Asparagine + H+ + H2O → L-Aspartate + Ammonium in the glyoxysome. asparaginase (EC 3.5.1.1, 3.5.1.38, 3.5.5.4), encoded by CRv4_Au5.s13.g4589.t1 or CRv4_Au5.s8.g15168.t1.
- H+ + Pyruvate + Thiamine diphosphate → 2-(alpha-Hydroxyethyl)thiamine diphosphate + CO2 in the chloroplast. pyruvate dehydrogenase (acetyl-transferring) (EC 1.2.4.1, 2.2.1.6, 4.1.1.1), encoded by (CRv4_Au5.s2.g8797.t1 and CRv4_Au5.s3.g11028.t1) or (CRv4_Au5.s23.g9893.t1 and CRv4_Au5.s29.g10106.t1).
- 2-(alpha-Hydroxyethyl)thiamine diphosphate + Lipoamide → S-Acetyldihydrolipoamide + Thiamine diphosphate in the chloroplast. Pyruvate dehydrogenase (lipoamide), chloroplast irreversible (EC 1.2.4.1), encoded by (CRv4_Au5.s2.g8797.t1 and CRv4_Au5.s3.g11028.t1) or (CRv4_Au5.s23.g9893.t1 and CRv4_Au5.s29.g10106.t1).
- S-Acetyldihydrolipoamide + CoA ⇌ Acetyl-CoA + Dihydrolipoamide in the chloroplast. pyruvate dehydrogenase (dihydrolipoamide acetyltransferase), chloroplast (EC 2.3.1.12, 2.3.1.168), encoded by CRv4_Au5.s3.g10333.t1.
- Dihydrolipoamide + NAD+ ⇌ H+ + Lipoamide + NADH in the chloroplast. dihydrolipoamide dehydrogenase (E3), chloroplast (EC 1.8.1, 1.8.1.4), encoded by CRv4_Au5.s1.g1301.t1.